Genome-scale metabolic model for hepatocytes, iHepatocytes2322 (SysBioChalmers/EnzymeConstrained_humanModels): ROS detoxification
Organism: an organism or community that the file does not name
9 reactions and 4 genes.

1. HMR_3960, EC 1.15.1.1
   2 H+ + 2 O2- -> H2O2 + O2  (cytosol)
   Genes: SOD3 or SOD2 or SOD1

2. HMR_3980, EC 1.11.1.6
   2 H2O2 -> 2 H2O + O2  (cytosol)
   Genes: CAT

3. HMR_3982, EC 1.11.1.6
   2 H2O2 -> 2 H2O + O2  (mitochondrion)
   Genes: CAT

4. HMR_4767, EC 2.4.1.95
   bilirubin + bilirubin-bisglucuronoside -> 2 bilirubin-monoglucuronoside  (endoplasmic reticulum)

5. HMR_6608
   hydroxide <-> hydroxyl radical  (cytosol)

6. HMR_8409, EC 1.15.1.1
   2 H+ + 2 O2- -> H2O2 + O2  (compartment s)
   Genes: SOD3

7. HMR_8410, EC 1.15.1.1
   2 H+ + 2 O2- -> H2O2 + O2  (mitochondrion)
   Genes: SOD2

8. HMR_8413, EC 1.15.1.1
   2 H+ + 2 O2- -> H2O2 + O2  (nucleus)
   Genes: SOD1

9. HMR_8415, EC 1.15.1.1
   2 H+ + 2 O2- -> H2O2 + O2  (compartment p)
   Genes: SOD1